One subsystem of EMBL GEMs Haemophilus influenzae Rd KW20, a genome-scale metabolic model of Haemophilus influenzae Rd KW20: 5 reactions and 3 genes.
The model file names no subsystems; reactions are grouped by the subsystem or pathway that their identifiers have in BiGG, VMH, KEGG or MetaCyc, so a group may be only a fragment of its pathway.

1. Glutaminase, EC 6.3.5.5
   L-Glutamine + H2O → L-Glutamate + Ammonium  (periplasm)
   Genes: NP_438904.1

2. Glutamine synthetase, EC 6.3.1.2
   ATP + L-Glutamate + Ammonium → ADP + L-Glutamine + H+ + Phosphate  (cytosol)
   Genes: NP_439025.1

3. Glutaminase, EC 6.3.5.5
   L-Glutamine + H2O → L-Glutamate + Ammonium  (cytosol)
   Genes: NP_438904.1

4. Glutamate dehydrogenase  NAD, EC 1.4.1.4
   L-Glutamate + H2O + NAD+ → 2-Oxoglutarate + H+ + NADH + Ammonium  (cytosol)
   Genes: NP_438358.1

5. Glutamate dehydrogenase (NADP), EC 1.4.1.4
   L-Glutamate + H2O + NADP+ ⇌ 2-Oxoglutarate + H+ + NADPH + Ammonium  (cytosol)
   Genes: NP_438358.1

Subsystem: Glutamate metabolism